One subsystem of AGORA2 Escherichia coli KTE160, a genome-scale metabolic model of Escherichia coli KTE160, version 2.01: 11 reactions and 10 genes.

reaction | equation | compartment | EC | gene rule | PMID
1-Phosphatidyl-1D-Myo-Inositol-3, 4-Bisphosphate 4-Phosphohydrolase | H2O + 1-phosphatidyl-1D-myo-inositol 3,4-bisphosphate(5-) -> 1-phosphatidyl-1D-myo-inositol 3-phosphate(3-) + phosphate | cytosol | 3.1.3.66 | WKE_RS01375 | -
Inositol-1, 4, 5-Trisphosphate 3-Kinase | ATP + 1D-myo-inositol 1,4,5-trisphosphate(6-) -> ADP + H+ + 1D-myo-inositol 1,3,4,5-tetrakisphosphate(8-) | cytosol | - | WKE_RS18190 or WP_000570571.1 | -
Inositol-1, 3, 4, 5-Trisphosphate 5-Phosphatase | H2O + 1D-myo-inositol 1,3,4,5-tetrakisphosphate(8-) -> 1D-myo-inositol 1,3,4-trisphosphate(6-) + phosphate | cytosol | - | WP_000589433.1 | -
Inositol-1, 4, 5-Trisphosphate 5-Phosphatase | H2O + 1D-myo-inositol 1,4,5-trisphosphate(6-) -> (1R,2R,3R,4R,5R,6S)-2,3,5,6-tetrahydroxy-4-(phosphonatooxy)cyclohexyl phosphate + phosphate | cytosol | - | WP_000589433.1 | -
Myo-Inositol 1-Phosphatase | H2O + 1D-myo-inositol 1-phosphate(2-) -> myo-inositol + phosphate | cytosol | 3.1.3.25 | WKE_RS10270 | -
Inositol-3, 4-Bisphosphate 4-Phosphatase | H2O + 1D-myo-Inositol 3,4-bisphosphate -> 1D-myo-inositol 3-phosphate(2-) + phosphate | cytosol | 3.1.3.66 | WKE_RS01375 | -
Myo-Inositol 3-Phosphatase | H2O + 1D-myo-inositol 3-phosphate(2-) -> myo-inositol + phosphate | cytosol | 3.1.3.25 | WKE_RS10270 | -
Myo-Inositol 4-Phosphatase | H2O + 1D-myo-inositol 4-phosphate(2-) -> myo-inositol + phosphate | cytosol | 3.1.3.25 | WKE_RS10270 | -
myo-Inositol-hexakisphosphate 6-phosphohydrolase | H2O + myo-inositol hexakisphosphate(12-) <-> myo-inositol 1,3,4,5,6-pentakisphosphate(10-) + phosphate | cytosol | - | WP_001132956.1 or WKE_RS22470 | -
Phosphatidylinositol-3,4,5-trisphosphate 3-phosphohydrolase | H2O + 1-phosphatidyl-1D-myo-inositol 3,4,5-trisphosphate(7-) <-> phosphatidylinositol 4,5-bisphosphate + phosphate | cytosol | - | WP_000491477.1 | -
ATP:1-phosphatidyl-1D-myo-inositol-4-phosphate 5-phosphotransferase | ATP + 1-phosphatidyl-1D-myo-inositol 4-phosphate(3-) <-> ADP + H+ + phosphatidylinositol 4,5-bisphosphate | cytosol | - | WP_000818618.1 or WP_000193393.1 | -

Subsystem: Inositol phosphate metabolism